Alanine and aspartate metabolism in Coprococcus nov ERR1203948
Subsystem of AGORA2 Coprococcus nov ERR1203948, a genome-scale metabolic model of Coprococcus nov ERR1203948, version 2.01. It holds 7 reactions and 8 genes.

- L-alanine <-> D-alanine in the cytosol. Alanine Racemase (EC 5.1.1.1), encoded by ERR1203948.contigs.RAST.CDS.766. Rhea 20252; KEGG R00401; MetaNetX MNXR95693.
- 2 D-alanine + ATP -> ADP + D-Alanyl-D-alanine + H+ + phosphate in the cytosol. D-alanine--D-alanine ligase (EC 6.3.2.4), no gene assigned. MetaNetX MNXR614.
- L-aspartate + ATP + L-citrulline -> AMP + N(omega)-(L-Arginino)succinate + H+ + Diphosphate in the cytosol. Argininosuccinate Synthase (EC 6.3.4.5), encoded by ERR1203948.contigs.RAST.CDS.583. Rhea 10935; KEGG R01954; MetaNetX MNXR95949.
- N(omega)-(L-Arginino)succinate <-> L-arginine + Fumarate in the cytosol. Argininosuccinate Lyase (EC 4.3.2.1), encoded by ERR1203948.contigs.RAST.CDS.300. Rhea 24023; KEGG R01086; MetaNetX MNXR95948.
- L-aspartate + ATP + Ammonium -> AMP + L-asparagine + H+ + Diphosphate in the cytosol. asparagine synthetase (EC 6.3.1.1), encoded by ERR1203948.contigs.RAST.CDS.2671. MetaNetX MNXR81756.
- L-aspartate -> Fumarate + Ammonium in the cytosol. L-aspartase (EC 4.3.1.1), encoded by ERR1203948.contigs.RAST.CDS.1882. Rhea 16604; KEGG R00490; MetaNetX MNXR96099.
- 2-Oxoglutarate + L-aspartate <-> L-glutamate + Oxaloacetate in the cytosol. Aspartate Transaminase (EC 2.6.1.1), encoded by ERR1203948.contigs.RAST.CDS.2428 or ERR1203948.contigs.RAST.CDS.1843 or ERR1203948.contigs.RAST.CDS.2775. Rhea 21827; KEGG R00355; MetaNetX MNXR96079.

Genes: ERR1203948.contigs.RAST.CDS.766, ERR1203948.contigs.RAST.CDS.300, ERR1203948.contigs.RAST.CDS.583, ERR1203948.contigs.RAST.CDS.2671, ERR1203948.contigs.RAST.CDS.1882, ERR1203948.contigs.RAST.CDS.2428, ERR1203948.contigs.RAST.CDS.1843, ERR1203948.contigs.RAST.CDS.2775